Model Exported from COBRA Toolbox (emilpaulitz/PCM): cytokinin biosynthesis
Organism: an organism or community that the file does not name
6 reactions and 1 gene.

1. 2-isopentenyl-diphosphate:AMP delta2-isopentenyltransferase (R04038), EC 2.5.1.27
   Adenosine 5-monophosphate + 2 H+, proton + Dimethylallyl_diphosphate -> Diphosphate, Pyrophosphate + N6-Prenyladenosine 5'-phosphate  (chloroplast)

2. isopentenyladenosine-5'-monophosphate,NADPH---hemoprotein reductase:oxygen oxidoreductase (trans-zeatin-riboside-monophosphate-forming) (R08055), EC 1.14.13.-
   O2, oxygen + H+, proton + [Reduced NADPH---hemoprotein reductase] + N6-Prenyladenosine 5'-phosphate <-> H2O, water + [Oxidized NADPH---hemoprotein reductase] + trans-Zeatin riboside monophosphate  (chloroplast)

3. trans-Zeatin riboside monophosphate dephosphorylation (R08070)
   H2O, water + trans-Zeatin riboside monophosphate <-> Orthophosphate + 2 H+, proton + trans-Zeatin riboside  (chloroplast)

4. dimethylallyl-diphosphate:ADP dimethylallyltransferase (R08052), EC 2.5.1.112
   Adenosine 5-diphosphate + 3 H+, proton + Dimethylallyl_diphosphate -> Diphosphate, Pyrophosphate + N6-Prenyladenosine 5'-diphosphate  (chloroplast)
   Genes: ATTanz_1_1G33000

5. dimethylallyl-diphosphate:ATP dimethylallyltransferase (R08051), EC 2.5.1.112
   Adenosine 5-triphosphate + 4 H+, proton + Dimethylallyl_diphosphate -> Diphosphate, Pyrophosphate + N6-Prenyladenosine 5'-triphosphate  (chloroplast)
   Genes: ATTanz_1_1G33000

6. trans-zeatin riboside transporter, precursor for zeatin/cytokininin production (Tr_tZrib)
   trans-Zeatin riboside [chloroplast] -> trans-Zeatin riboside [cytosol]